Glutamate metabolism in Haemophilus parainfluenzae ATCC 33392
Subsystem of AGORA2 Haemophilus parainfluenzae ATCC 33392, a genome-scale metabolic model of Haemophilus parainfluenzae ATCC 33392, version 2.01. It holds 6 reactions and 7 genes.
Reactions are grouped by the subsystem they have in other AGORA2 strains.

1. D-Glutamate hydro-lyase (cyclizing)
   D-Glutamate ⇌ 5-Oxo-D-proline + H2O  (cytoplasm)
   Genes: HMPREF9953_RS02965

2. glutamate racemase, EC 5.1.1.3
   D-Glutamate ⇌ L-glutamate  (cytoplasm)
   Genes: 888828.3.324.peg
   MetaNetX MNXR31606

3. L-Alanine Transaminase, EC 2.6.1.2
   2-Oxoglutarate + L-alanine ⇌ L-glutamate + Pyruvate  (cytoplasm)
   Genes: 888828.3.233.peg
   Rhea 19456; KEGG R00258; MetaNetX MNXR95698

4. ATP:L-glutamate 1-phosphotransferase
   ATP + L-glutamate + H+ ⇌ ADP + L-Glutamyl 1-phosphate  (cytoplasm)
   Genes: pgk or HMPREF9953_RS04770

5. Glutamine Synthetase, EC 6.3.1.2
   ATP + L-glutamate + Ammonium → ADP + L-glutamine + H+ + phosphate  (cytoplasm)
   Genes: 888828.3.1956_18.peg
   Rhea 16172; KEGG R00253; MetaNetX MNXR100024

6. glutamate dehydrogenase (NADP), EC 1.4.1.4
   L-glutamate + H2O + NADP+ ⇌ 2-Oxoglutarate + H+ + NADPH + Ammonium  (cytoplasm)
   Genes: 888828.3.103_8.peg
   MetaNetX MNXR82980

Genes: 888828.3.233.peg, pgk, HMPREF9953_RS04770, 888828.3.1956_18.peg, 888828.3.103_8.peg, HMPREF9953_RS02965, 888828.3.324.peg